Lipopolysaccharide biosynthesis - Mesorhizobium ciceri CC1192
KEGG pathway mcic00540
Organism: Mesorhizobium ciceri CC1192 (Prokaryotes > Bacteria > Alphaproteobacteria > Mesorhizobium)
Projected from a reference pathway through KEGG orthologs, so not all of it need apply to this organism.
Class: Metabolism > Glycan biosynthesis and metabolism

KDO2-lipid A biosynthesis, Raetz pathway, LpxL-LpxM type (module M00060, partly present)
(1) UDP-N-acetyl-alpha-D-glucosamine => UDP-3-O-(3-hydroxytetradecanoyl)-N-acetylglucosamine. (3R)-3-Hydroxytetradecanoyl-[acyl-carrier protein] + UDP-N-acetyl-alpha-D-glucosamine <=> Acyl-carrier protein + UDP-3-O-(3-hydroxytetradecanoyl)-N-acetylglucosamine (R04567, EC 2.3.1.129). Catalysed by UDP-N-acetylglucosamine acyltransferase: A4R28_07165.
(2) UDP-3-O-(3-hydroxytetradecanoyl)-N-acetylglucosamine => UDP-3-O-(3-hydroxytetradecanoyl)-D-glucosamine. UDP-3-O-(3-hydroxytetradecanoyl)-N-acetylglucosamine + H2O <=> UDP-3-O-(3-hydroxytetradecanoyl)-D-glucosamine + Acetate (R04587, EC 3.5.1.108). Catalysed by UDP-3-O-[3-hydroxymyristoyl] N-acetylglucosamine deacetylase: A4R28_10985.
(3) UDP-3-O-(3-hydroxytetradecanoyl)-D-glucosamine => UDP-2,3-bis(3-hydroxytetradecanoyl)glucosamine. UDP-3-O-(3-hydroxytetradecanoyl)-D-glucosamine + (3R)-3-Hydroxytetradecanoyl-[acyl-carrier protein] <=> UDP-2,3-bis(3-hydroxytetradecanoyl)glucosamine + Acyl-carrier protein (R04550, EC 2.3.1.191). Catalysed by UDP-3-O-[3-hydroxymyristoyl] glucosamine N-acyltransferase: A4R28_07155.
(4) UDP-2,3-bis(3-hydroxytetradecanoyl)glucosamine => Lipid X. UDP-2,3-bis(3-hydroxytetradecanoyl)glucosamine + H2O <=> UMP + Lipid X (R04549, EC 3.6.1.54). Catalysed by UDP-2,3-diacylglucosamine hydrolase: A4R28_07170.
(5) UDP-2,3-bis(3-hydroxytetradecanoyl)glucosamine + Lipid X => Lipid A disaccharide. UDP-2,3-bis(3-hydroxytetradecanoyl)glucosamine + Lipid X <=> UDP + Lipid A disaccharide (R04606, EC 2.4.1.182). Catalysed by lipid-A-disaccharide synthase: A4R28_07175.
(6) Lipid A disaccharide => 2,3,2'3'-Tetrakis(3-hydroxytetradecanoyl)-D-glucosaminyl-1,6-beta-D-glucosamine 1,4'-bisphosphate. ATP + Lipid A disaccharide <=> ADP + 2,3,2'3'-Tetrakis(3-hydroxytetradecanoyl)-D-glucosaminyl-1,6-beta-D-glucosamine 1,4'-bisphosphate (R04657, EC 2.7.1.130). Catalysed by tetraacyldisaccharide 4'-kinase: A4R28_04195.
(7) 2,3,2'3'-Tetrakis(3-hydroxytetradecanoyl)-D-glucosaminyl-1,6-beta-D-glucosamine 1,4'-bisphosphate => 3-Deoxy-D-manno-octulosonyl-lipid IV(A). 2,3,2'3'-Tetrakis(3-hydroxytetradecanoyl)-D-glucosaminyl-1,6-beta-D-glucosamine 1,4'-bisphosphate + CMP-3-deoxy-D-manno-octulosonate <=> 3-Deoxy-D-manno-octulosonyl-lipid IV(A) + CMP (R04658, EC 2.4.99.12). Catalysed by 3-deoxy-D-manno-octulosonic-acid transferase: A4R28_04190.
(8) 3-Deoxy-D-manno-octulosonyl-lipid IV(A) => KDO2-lipid IVA. 3-Deoxy-D-manno-octulosonyl-lipid IV(A) + CMP-3-deoxy-D-manno-octulosonate <=> KDO2-lipid IVA + CMP (R05074, EC 2.4.99.13). Catalysed by 3-deoxy-D-manno-octulosonic-acid transferase: A4R28_04190.
(9) KDO2-lipid IVA => Lauroyl-KDO2-lipid IV(A). Dodecanoyl-[acyl-carrier protein] + KDO2-lipid IVA <=> Lauroyl-KDO2-lipid IV(A) + Acyl-carrier protein (R05146, EC 2.3.1.241). Catalysed by Kdo2-lipid IVA lauroyltransferase/acyltransferase: A4R28_09650.
(10) Lauroyl-KDO2-lipid IV(A) => KDO2-lipid A. Reaction R05075. No gene is listed for this step.

Further reactions
* D-Arabinose 5-phosphate => 3-Deoxy-D-manno-octulosonate 8-phosphate. 3-Deoxy-D-manno-octulosonate 8-phosphate + Orthophosphate <=> Phosphoenolpyruvate + D-Arabinose 5-phosphate + H2O (R03254, EC 2.5.1.55). Catalysed by 2-dehydro-3-deoxyphosphooctonate aldolase (KDO 8-P synthase): A4R28_08155.
* 3-Deoxy-D-manno-octulosonate => CMP-3-deoxy-D-manno-octulosonate. CTP + 3-Deoxy-D-manno-octulosonate <=> Diphosphate + CMP-3-deoxy-D-manno-octulosonate (R03351, EC 2.7.7.38). Catalysed by 3-deoxy-manno-octulosonate cytidylyltransferase (CMP-KDO synthetase): A4R28_28070.
* Sedoheptulose 7-phosphate <=> D-glycero-beta-D-manno-Heptose 7-phosphate (R05645, EC 5.3.1.28). Catalysed by D-sedoheptulose 7-phosphate isomerase: A4R28_15475.
* D-glycero-beta-D-manno-Heptose 7-phosphate => D-glycero-beta-D-manno-Heptose 1,7-bisphosphate. ATP + D-glycero-beta-D-manno-Heptose 7-phosphate <=> ADP + D-glycero-beta-D-manno-Heptose 1,7-bisphosphate (R05646, EC 2.7.1.167). Catalysed by D-beta-D-heptose 7-phosphate kinase / D-beta-D-heptose 1-phosphate adenosyltransferase: A4R28_15480.
* D-glycero-beta-D-manno-Heptose 1,7-bisphosphate => D-glycero-beta-D-manno-Heptose 1-phosphate. D-glycero-beta-D-manno-Heptose 1,7-bisphosphate + H2O <=> D-glycero-beta-D-manno-Heptose 1-phosphate + Orthophosphate (R05647, EC 3.1.3.82). Catalysed by D-glycero-D-manno-heptose 1,7-bisphosphate phosphatase: A4R28_15470.
* D-glycero-beta-D-manno-Heptose 1-phosphate => ADP-D-glycero-beta-D-manno-heptose. ATP + D-glycero-beta-D-manno-Heptose 1-phosphate <=> Diphosphate + ADP-D-glycero-beta-D-manno-heptose (R05644, EC 2.7.7.70). Catalysed by D-beta-D-heptose 7-phosphate kinase / D-beta-D-heptose 1-phosphate adenosyltransferase: A4R28_15480.
* ADP-D-glycero-beta-D-manno-heptose <=> ADP-L-glycero-beta-D-manno-heptose (R05176, EC 5.1.3.20). Catalysed by ADP-L-glycero-D-manno-heptose 6-epimerase: A4R28_15500.
* Sedoheptulose 7-phosphate <=> D-glycero-alpha-D-manno-Heptose 7-phosphate (R09769, EC 5.3.1.28). Catalysed by D-sedoheptulose 7-phosphate isomerase: A4R28_15475.
* D-glycero-alpha-D-manno-Heptose 1,7-bisphosphate => D-glycero-alpha-D-manno-Heptose 1-phosphate. D-glycero-alpha-D-manno-Heptose 1,7-bisphosphate + H2O <=> D-glycero-alpha-D-manno-Heptose 1-phosphate + Orthophosphate (R09771, EC 3.1.3.83). Catalysed by D-glycero-D-manno-heptose 1,7-bisphosphate phosphatase: A4R28_15470.
* Octadecanoyl-[acyl-carrier protein] + H. pylori KDO2-lipid IVA <=> Stearoyl-KDO2-lipid IVA + Acyl-carrier protein (R12193, EC 2.3.1.-). Catalysed by Kdo2-lipid IVA lauroyltransferase/acyltransferase: A4R28_09650.
* D-Arabinose 5-phosphate <=> D-Ribulose 5-phosphate (R01530, EC 5.3.1.13). Catalysed by arabinose-5-phosphate isomerase: A4R28_17250.
* 3-Deoxy-D-manno-octulosonyl-lipid IV(A) + CMP-3-deoxy-D-manno-octulosonate <=> Di[3-deoxy-D-manno-octulosonyl]-lipid IV(A) + CMP (R06285, EC 2.4.99.13). Catalysed by 3-deoxy-D-manno-octulosonic-acid transferase: A4R28_04190.

Other genes on the map
* A4R28_15510: lipopolysaccharide heptosyltransferase I [K02841; EC 2.4.99.23]
* A4R28_15505: lipopolysaccharide heptosyltransferase II [K02843; EC 2.4.99.24]
* A4R28_02135: glycosyl transferase family 9 [K02849; EC 2.4.99.25]
* A4R28_13660: glycosyl transferase family 9 [K02849; EC 2.4.99.25]
* A4R28_31890: glycosyl transferase family 9 [K02849; EC 2.4.99.25]
* A4R28_02300: ligase [K02847; EC 2.4.99.26]
